2-Oxocarboxylic acid metabolism in an organism or community that the file does not name
Subsystem of Model Exported from COBRA Toolbox (emilpaulitz/PCM), a genome-scale metabolic model of an organism or community that the file does not name. It holds 36 reactions and 27 genes.

1. ATP:L-aspartate 4-phosphotransferase (R00480), EC 2.7.2.4
   Adenosine 5-triphosphate + Aspartate => Adenosine 5-diphosphate + Aspartyl-4-phosphate  (chloroplast)
   Genes: ATAre_1_1G37640 or ATAre_1_3G11060 or ATAre_1_4G26820 or ATAre_1_5G21040
   Rhea 23776, 23777; KEGG R00480; MetaNetX MNXR96085

2. ATP:N-acetyl-L-glutamate 5-phosphotransferase (R02649), EC 2.7.2.8
   Adenosine 5-triphosphate + H+, proton + N-Acetyl-L-glutamate <=> Adenosine 5-diphosphate + N-Acetyl-L-glutamate 5-phosphate  (chloroplast)
   Genes: ATAre_1_3G52430
   Rhea 14629, 14630; KEGG R02649; MetaNetX MNXR95256

3. N-acetyl-L-glutamate-5-semialdehyde:NADP+ 5-oxidoreductase (phosphrylating) (R03443), EC 1.2.1.38
   NADP+ + Orthophosphate + H+, proton + N-Acetyl-L-glutamate 5-semialdehyde <=> NADPH + N-Acetyl-L-glutamate 5-phosphate  (chloroplast)
   Genes: ATAre_1_2G19430
   Rhea 21588, 21589; KEGG R03443; MetaNetX MNXR95530

4. L-Aspartate-4-semialdehyde:NADP+ oxidoreductase (phosphorylating) (R02291), EC 1.2.1.11
   NADP+ + Orthophosphate + Aspartate 4-semialdehyde <=> NADPH + H+, proton + Aspartyl-4-phosphate  (chloroplast)
   Rhea 24284, 24285; KEGG R02291; MetaNetX MNXR96039

5. L-Isoleucine:2-oxoglutarate aminotransferase (R02199), EC 2.6.1.42
   alpha-Ketoglutarate, 2-Oxoglutarate + H+, proton + L-Isoleucine <=> Glutamate + (S)-3-Methyl-2-oxopentanoic acid  (chloroplast)
   Genes: ATAre_1_3G44870
   Rhea 24801, 24802; KEGG R02199; MetaNetX MNXR198610

6. L-Aspartate:2-oxoglutarate aminotransferase (R00355), EC 2.6.1.1
   alpha-Ketoglutarate, 2-Oxoglutarate + Aspartate <=> Glutamate + Oxaloacetate  (chloroplast)
   Genes: ATAre_1_2G21560 or ATAre_1_4G38550
   Rhea 21824, 21825; KEGG R00355; MetaNetX MNXR192556

7. L-Phenylalanine:2-oxoglutarate aminotransferase (R00694), EC 2.6.1.1, 2.6.1.9
   alpha-Ketoglutarate, 2-Oxoglutarate + Phenylalanine <=> Glutamate + Phenylpyruvate  (chloroplast)
   Genes: ATAre_1_2G21560 or ATAre_1_4G38550
   Rhea 25152, 25153; KEGG R00694; MetaNetX MNXR126234

8. L-Leucine:2-oxoglutarate aminotransferase (R01090), EC 2.6.1.42
   alpha-Ketoglutarate, 2-Oxoglutarate + L-Leucine <=> Glutamate + 4-Methyl-2-oxopentanoate  (chloroplast)
   Genes: ATAre_1_3G44870
   Rhea 18321, 18322; KEGG R01090; MetaNetX MNXR192685

9. L-Valine:2-oxoglutarate aminotransferase (R01214), EC 2.6.1.42
   alpha-Ketoglutarate, 2-Oxoglutarate + L-Valine <=> Glutamate + 3-Methyl-2-oxobutanoate  (chloroplast)
   Genes: ATAre_1_3G44870
   Rhea 24813, 24814; KEGG R01214; MetaNetX MNXR96230

10. N2-Acetyl-L-ornithine:L-glutamate N-acetyltransferase (R02282), EC 2.3.1.35
   Glutamate + H+, proton + N-Acetylornithine => L-Ornithine + N-Acetyl-L-glutamate  (chloroplast)
   Rhea 15349, 15350; KEGG R02282; MetaNetX MNXR102221

11. acetyl-CoA:L-glutamate N-acetyltransferase (R00259), EC 2.3.1.1
   [FA0705] CoA 2:0 [Acetyl coenzyme A] + Glutamate + H+, proton <=> CoA + N-Acetyl-L-glutamate  (chloroplast)
   Genes: At2g22910 or At2g37500 or At4g37670
   Rhea 24292, 24293; KEGG R00259; MetaNetX MNXR190531

12. N2-Acetyl-L-ornithine:2-oxoglutarate aminotransferase (R02283), EC 2.6.1.11
   alpha-Ketoglutarate, 2-Oxoglutarate + H+, proton + N-Acetylornithine <=> Glutamate + N-Acetyl-L-glutamate 5-semialdehyde  (chloroplast)
   Genes: ATAre_1_1G71460
   Rhea 18049, 18050; KEGG R02283; MetaNetX MNXR95388

13. acetyl-CoA:3-methyl-2-oxobutanoate C-acetyltransferase (thioester-hydrolysing, carboxymethyl-forming); (R01213), EC 2.3.3.13
   H2O, water + [FA0705] CoA 2:0 [Acetyl coenzyme A] + 3-Methyl-2-oxobutanoate => CoA + H+, proton + alpha-Isopropylmalate  (chloroplast)
   Genes: ATAre_1_1G27050 or ATAre_1_1G65250 or ATAre_1_5G29550 or ATAre_1_5G29560
   Rhea 21524, 21525; KEGG R01213; MetaNetX MNXR188277

14. 2-Isopropylmalate hydro-lyase (R03968), EC 4.2.1.33
   2 H+, proton + alpha-Isopropylmalate <=> H2O, water + 2-Isopropylmaleate  (chloroplast)
   Genes: ATAre_1_2G41330 and ATAre_1_4G20310
   Rhea 16293, 16294; KEGG R03968; MetaNetX MNXR195472

15. acetyl-CoA:oxaloacetate C-acetyltransferase (thioester-hydrolysing) (R00351), EC 2.3.3.1, 2.3.3.3, 2.3.3.5, 2.3.3.16
   H2O, water + [FA0705] CoA 2:0 [Acetyl coenzyme A] + Oxaloacetate => CoA + H+, proton + Citrate  (chloroplast)
   Rhea 16845, 16846; KEGG R00351; MetaNetX MNXR190844

16. 3-Isopropylmalate hydro-lyase (R04001), EC 4.2.1.33
   2 H+, proton + (2R,3S)-3-Isopropylmalate <=> H2O, water + 2-Isopropylmaleate  (chloroplast)
   Genes: ATAre_1_2G41330 and ATAre_1_4G20310
   Rhea 10676, 10677; KEGG R04001; MetaNetX MNXR195474

17. citrate hydro-lyase (cis-aconitate-forming) (R01325), EC 4.2.1.3
   Citrate <=> H2O, water + cis-Aconitate  (chloroplast)
   Genes: ATAre_1_2G13480
   Rhea 10228, 10229; KEGG R01325; MetaNetX MNXR154367

18. isocitrate hydro-lyase (cis-aconitate-forming) (R01900), EC 4.2.1.3
   Isocitrate <=> H2O, water + cis-Aconitate  (chloroplast)
   Genes: ATAre_1_2G13480
   KEGG R01900; MetaNetX MNXR191427

19. (R)-2,3-Dihydroxy-3-methylbutanoate hydro-lyase (R04441), EC 4.2.1.9
   (R)-2,3-dihydroxy-3-methylbutanoate <=> H2O, water + 3-Methyl-2-oxobutanoate  (chloroplast)
   Genes: ATAre_1_3G32980
   Rhea 20936, 20937; KEGG R04441; MetaNetX MNXR97358

20. 2-methylmaleate hydratase; (R03898), EC 4.2.1.35
   H2O, water + 2-Methylmaleate => D-erythro-3-Methylmalate  (chloroplast)
   Rhea 42424, 42425; KEGG R03898; MetaNetX MNXR153206
   Note: Evidence and GPR from Uniprot or BRENDA

21. (2R,3S)-3-methylmalate:NAD+ oxidoreductase (R00994), EC 1.1.1.85
   NADH + CO2, carbon dioxide + 2 H+, proton + 2-Oxobutanoate <=> NAD+ + D-erythro-3-Methylmalate  (chloroplast)
   Genes: At1g31180 or At1g80560 or At5g14200
   Rhea 32715, 32716; KEGG R00994; MetaNetX MNXR106779

22. rxn05109 (R07399), EC 2.3.3.21
   H2O, water + Pyruvate + [FA0705] CoA 2:0 [Acetyl coenzyme A] + H+, proton => CoA + (R)-2-Methylmalate  (chloroplast)
   Rhea 19045, 19046; KEGG R07399; MetaNetX MNXR149906
   Note: Evidence and GPR from Uniprot or BRENDA

23. (R)-2-methylmalate hydro-lyase (2-methylmaleate-forming) (R03896), EC 4.2.1.35
   (R)-2-Methylmalate => H2O, water + 2-Methylmaleate  (chloroplast)
   Rhea 22332, 22333; KEGG R03896; MetaNetX MNXR148444
   Note: Evidence and GPR from Uniprot or BRENDA

24. N2-acetyl-L-ornithine amidohydrolase (R00669), EC 3.5.1.14, 3.5.1.16
   H2O, water + N-Acetylornithine => Acetate + L-Ornithine + H+, proton  (chloroplast)
   Rhea 15941, 15942; KEGG R00669; MetaNetX MNXR95377
   Note: Evidence and GPR from Uniprot or BRENDA

25. (2R,3S)-3-isopropylmalate:NAD+ oxidoreductase (R04426), EC 1.1.1.85
   NAD+ + H+, proton + (2R,3S)-3-Isopropylmalate => NADH + (2S)-2-Isopropyl-3-oxosuccinate  (chloroplast)
   Genes: ATAre_1_1G71420
   Rhea 10892, 10893; KEGG R04426; MetaNetX MNXR100878

26. 2-Oxo-4-methyl-3-carboxypentanoate decarboxylation (R01652), EC 1.1.1.85
   (2S)-2-Isopropyl-3-oxosuccinate => CO2, carbon dioxide + H+, proton + 4-Methyl-2-oxopentanoate  (chloroplast)
   Genes: ATAre_1_1G71420
   Rhea 25078, 25079; KEGG R01652; MetaNetX MNXR102180

27. (R)-2,3-Dihydroxy-3-methylbutanoate:NADP+ oxidoreductase (isomerizing) (R04440), EC 1.1.1.86
   NADP+ + (R)-2,3-dihydroxy-3-methylbutanoate <=> NADPH + H+, proton + 3-Hydroxy-3-methyl-2-oxobutanoic acid  (chloroplast)
   Genes: ATAre_1_3G53410
   Rhea 31139, 31140; KEGG R04440; MetaNetX MNXR100904

28. (R)-2,3-Dihydroxy-3-methylpentanoate:NADP+ oxidoreductase (isomerizing) (R05068), EC 1.1.1.86
   NADP+ + (R)-2,3-Dihydroxy-3-methylpentanoate <=> NADPH + H+, proton + (R)-3-Hydroxy-3-methyl-2-oxopentanoate  (chloroplast)
   Genes: ATAre_1_3G53410
   KEGG R05068; MetaNetX MNXR188296

29. pyruvate:2-oxobutanoate acetaldehydetransferase (decarboxylating) (R08648), EC 2.2.1.6
   Pyruvate + 2 H+, proton + 2-Oxobutanoate => CO2, carbon dioxide + (S)-2-Aceto-2-hydroxybutanoate  (chloroplast)
   Genes: ATAre_1_3G43800
   Rhea 27654, 27655; KEGG R08648; MetaNetX MNXR151587

30. (S)-2-Aceto-2-hydroxybutanoate:NADP+ oxidoreductase (isomerizing) (R05069), EC 1.1.1.86
   (S)-2-Aceto-2-hydroxybutanoate <=> (R)-3-Hydroxy-3-methyl-2-oxopentanoate  (chloroplast)
   Genes: ATAre_1_3G53410
   Rhea 25404, 25405; KEGG R05069; MetaNetX MNXR191966

31. Isocitrate:NADP+ oxidoreductase (decarboxylating) (R00267), EC 1.1.1.42
   NADP+ + Isocitrate <=> NADPH + CO2, carbon dioxide + alpha-Ketoglutarate, 2-Oxoglutarate  (chloroplast)
   KEGG R00267; MetaNetX MNXR191121

32. 2-oxoglutarate:NAD+ 2-oxidoreductase (CoA-succinylating); (R08549), EC 1.2.1.105
   NAD+ + CoA + alpha-Ketoglutarate, 2-Oxoglutarate => NADH + CO2, carbon dioxide + Succinyl-CoA  (chloroplast)
   Rhea 27786, 27787; KEGG R08549; MetaNetX MNXR190634
   Note: Evidence and GPR from Uniprot or BRENDA

33. citrate hydroxymutase (R01324), EC 4.2.1.3
   Citrate <=> Isocitrate  (chloroplast)
   Genes: ATAre_1_2G13480
   KEGG R01324; MetaNetX MNXR191571

34. (2R,3S)-3-isopropylmalate hydro-lyase (2-isopropylmaleate-forming) (R10170), EC 4.2.1.33
   (2R,3S)-3-Isopropylmalate <=> alpha-Isopropylmalate  (chloroplast)
   Genes: ATAre_1_2G41330 and ATAre_1_4G20310
   Rhea 32287, 32288; KEGG R10170; MetaNetX MNXR113536

35. (R)-2,3-Dihydroxy-3-methylpentanoate hydro-lyase (R05070), EC 4.2.1.9
   (R)-2,3-Dihydroxy-3-methylpentanoate => H2O, water + (S)-3-Methyl-2-oxopentanoic acid  (chloroplast)
   Genes: ATAre_1_3G32980
   Rhea 27694, 27695; KEGG R05070; MetaNetX MNXR198617

36. (2R,3S)-3-isopropylmalate:NAD+ oxidoreductase (R10052), EC 1.1.1.85
   NAD+ + (2R,3S)-3-Isopropylmalate => NADH + CO2, carbon dioxide + 4-Methyl-2-oxopentanoate  (chloroplast)
   Genes: ATAre_1_1G71420
   Rhea 32271, 32272; KEGG R10052; MetaNetX MNXR113436